Path2Models BMID000000141958: Chloroalkane and chloroalkene degradation
Organism: Lacinutrix sp. (strain 5H-3-7-4)
4 reactions and 5 genes.
The model assigns no subsystems; reactions are grouped by the KEGG pathway of their KEGG reaction, so a group may be only a fragment of its pathway. Arrows are two-way because the pipeline did not curate directions.

reaction | equation | compartment | EC | gene rule | PMID
MNXR15975_i: R05237 | H2O + trans-3-Chloroallyl aldehyde <-> 2 H(+) + 3-chloroacrylate | intracellular | 1.2.1.3 | Lacal_0909 or Lacal_2209 or Lacal_2297 | -
MNXR59811_i: R05238 | H2O + cis-3-Chloroallyl aldehyde <-> 2 H(+) + cis-3-Chloroacrylic acid | intracellular | 1.2.1.3 | Lacal_0909 or Lacal_2209 or Lacal_2297 | -
MNXR9912_i: Chloroacetic acid halidohydrolase | H(+) + glycolate + Cl(-) <-> chloroacetate + H2O | intracellular | 3.8.1.10, 3.8.1.2, 3.8.1.3, 3.8.1.9 | Lacal_2785 or MetaCyc_GHSZ_2830_MONOMER | -
MNXR16009_i: Chloroacetaldehyde:NAD+ oxidoreductase | 2 H(+) + NADH(2-) + chloroacetate <-> chloroacetaldehyde + H2O + NAD(+) | intracellular | 1.2.1.-, 1.2.1.3 | Lacal_0909 or Lacal_2209 or Lacal_2297 | -

Genes: Lacal_0909, Lacal_2209, Lacal_2297, Lacal_2785, MetaCyc_GHSZ_2830_MONOMER